Transport reactions in Homo sapiens (part 5 of 15)
Subsystem of ecModel_batch (SysBioChalmers/EnzymeConstrained_humanModels), a genome-scale metabolic model of Homo sapiens. It holds 3437 reactions and 344 genes.

859. HMR_9594
   chloride [extracellular] + isoleucine [extracellular] + 2 Na+ [extracellular] -> chloride [cytosol] + isoleucine [cytosol] + 2 Na+ [cytosol]
   Genes: SLC6A9 or SLC6A14

860. HMR_5751
   isoleucine [cytosol] + Na+ [extracellular] + proline [extracellular] -> isoleucine [extracellular] + Na+ [cytosol] + proline [cytosol]
   Genes: SLC7A6

861. (reversible) (HMR_5092_REV)
   isoleucine [extracellular] -> isoleucine [cytosol]
   Genes: SLC7A2 or SLC7A5 or SLC36A1 or SLC7A1 or SLC43A1 or SLC7A7 or SLC43A2

862. HMR_5781
   isoleucine [cytosol] + Na+ [extracellular] + valine [extracellular] -> isoleucine [extracellular] + Na+ [cytosol] + valine [cytosol]
   Genes: SLC7A6

863. (reversible) (HMR_5511_REV)
   isoleucine [extracellular] + serine [cytosol] -> isoleucine [cytosol] + serine [extracellular]
   Genes: SLC7A5

864. HMR_5796
   isoleucine [cytosol] + Na+ [extracellular] + threonine [extracellular] -> isoleucine [extracellular] + Na+ [cytosol] + threonine [cytosol]
   Genes: SLC7A6

865. (reversible) (HMR_5522_REV)
   isoleucine [extracellular] + methionine [cytosol] -> isoleucine [cytosol] + methionine [extracellular]
   Genes: SLC7A5

866. (reversible) (HMR_5472_REV)
   glycine [extracellular] + isoleucine [cytosol] -> glycine [cytosol] + isoleucine [extracellular]
   Genes: SLC7A5

867. (reversible) (HMR_5532_REV)
   isoleucine [extracellular] + tryptophan [cytosol] -> isoleucine [cytosol] + tryptophan [extracellular]
   Genes: SLC7A5 or ABCA1

868. (reversible) (HMR_5486_REV)
   alanine [extracellular] + isoleucine [cytosol] -> alanine [cytosol] + isoleucine [extracellular]
   Genes: SLC7A5

869. (reversible) (HMR_5541_REV)
   isoleucine [extracellular] + phenylalanine [cytosol] -> isoleucine [cytosol] + phenylalanine [extracellular]
   Genes: SLC7A5 or ABCA1

870. (reversible) (HMR_5499_REV)
   glutamine [extracellular] + isoleucine [cytosol] -> glutamine [cytosol] + isoleucine [extracellular]
   Genes: SLC7A5

871. (reversible) (HMR_5549_REV)
   isoleucine [extracellular] + tyrosine [cytosol] -> isoleucine [cytosol] + tyrosine [extracellular]
   Genes: SLC7A5

872. (reversible) (HMR_5556_REV)
   cysteine [extracellular] + isoleucine [cytosol] -> cysteine [cytosol] + isoleucine [extracellular]
   Genes: SLC7A5

873. (reversible) (HMR_5562_REV)
   isoleucine [extracellular] + leucine [cytosol] -> isoleucine [cytosol] + leucine [extracellular]
   Genes: SLC7A5

874. (reversible) (HMR_5571_REV)
   asparagine [extracellular] + isoleucine [cytosol] -> asparagine [cytosol] + isoleucine [extracellular]
   Genes: SLC7A5

875. (reversible) (HMR_5567_REV)
   isoleucine [extracellular] + proline [cytosol] -> isoleucine [cytosol] + proline [extracellular]
   Genes: SLC7A5

876. (reversible) (HMR_5577_REV)
   homoserine [extracellular] + isoleucine [cytosol] -> homoserine [cytosol] + isoleucine [extracellular]
   Genes: SLC7A5

877. (reversible) (HMR_5485_REV)
   alanine [extracellular] + homoserine [cytosol] -> alanine [cytosol] + homoserine [extracellular]
   Genes: SLC7A5

878. (reversible) (HMR_5531_REV)
   homoserine [extracellular] + tryptophan [cytosol] -> homoserine [cytosol] + tryptophan [extracellular]
   Genes: SLC7A5 or ABCA1

879. (reversible) (HMR_5498_REV)
   glutamine [extracellular] + homoserine [cytosol] -> glutamine [cytosol] + homoserine [extracellular]
   Genes: SLC7A5

880. (reversible) (HMR_5540_REV)
   homoserine [extracellular] + phenylalanine [cytosol] -> homoserine [cytosol] + phenylalanine [extracellular]
   Genes: SLC7A5 or ABCA1

881. (reversible) (HMR_5555_REV)
   cysteine [extracellular] + homoserine [cytosol] -> cysteine [cytosol] + homoserine [extracellular]
   Genes: SLC7A5

882. (reversible) (HMR_5548_REV)
   homoserine [extracellular] + tyrosine [cytosol] -> homoserine [cytosol] + tyrosine [extracellular]
   Genes: SLC7A5

883. (reversible) (HMR_5570_REV)
   asparagine [extracellular] + homoserine [cytosol] -> asparagine [cytosol] + homoserine [extracellular]
   Genes: SLC7A5

884. (reversible) (HMR_5561_REV)
   homoserine [extracellular] + leucine [cytosol] -> homoserine [cytosol] + leucine [extracellular]
   Genes: SLC7A5

885. HMR_5872
   leucine [extracellular] + lysine [cytosol] + Na+ [extracellular] -> leucine [cytosol] + lysine [extracellular] + Na+ [cytosol]
   Genes: SLC7A6

886. HMR_5670
   leucine [cytosol] + Na+ [extracellular] + tryptophan [extracellular] -> leucine [extracellular] + Na+ [cytosol] + tryptophan [cytosol]
   Genes: SLC7A6 or SLC7A5

887. HMR_5873
   arginine [cytosol] + leucine [extracellular] + Na+ [extracellular] -> arginine [extracellular] + leucine [cytosol] + Na+ [cytosol]
   Genes: SLC7A6 or SLC7A7 or SLC3A2

888. HMR_5685
   leucine [cytosol] + Na+ [extracellular] + phenylalanine [extracellular] -> leucine [extracellular] + Na+ [cytosol] + phenylalanine [cytosol]
   Genes: SLC7A6

889. HMR_5874
   leucine [extracellular] + Na+ [extracellular] + ornithine [cytosol] -> leucine [cytosol] + Na+ [cytosol] + ornithine [extracellular]
   Genes: SLC7A6

890. HMR_5700
   leucine [cytosol] + Na+ [extracellular] + tyrosine [extracellular] -> leucine [extracellular] + Na+ [cytosol] + tyrosine [cytosol]
   Genes: SLC7A6

891. HMR_5875
   histidine [cytosol] + leucine [extracellular] + Na+ [extracellular] -> histidine [extracellular] + leucine [cytosol] + Na+ [cytosol]
   Genes: SLC7A6

892. HMR_5746
   leucine [cytosol] + Na+ [extracellular] + proline [extracellular] -> leucine [extracellular] + Na+ [cytosol] + proline [cytosol]
   Genes: SLC7A6

893. HMR_5876
   citrulline [cytosol] + leucine [extracellular] + Na+ [extracellular] -> citrulline [extracellular] + leucine [cytosol] + Na+ [cytosol]
   Genes: SLC7A6

894. HMR_5776
   leucine [cytosol] + Na+ [extracellular] + valine [extracellular] -> leucine [extracellular] + Na+ [cytosol] + valine [cytosol]
   Genes: SLC7A6

895. HMR_9595
   chloride [extracellular] + leucine [extracellular] + 2 Na+ [extracellular] -> chloride [cytosol] + leucine [cytosol] + 2 Na+ [cytosol]
   Genes: SLC6A9 or SLC6A14

896. HMR_5791
   leucine [cytosol] + Na+ [extracellular] + threonine [extracellular] -> leucine [extracellular] + Na+ [cytosol] + threonine [cytosol]
   Genes: SLC7A6

897. Transport of Leucine by Y+Lat1 Or Y+Lat2 with Symporter of H (LEUyLAThtc)
   arginine [cytosol] + H+ [extracellular] + leucine [extracellular] -> arginine [extracellular] + H+ [cytosol] + leucine [cytosol]
   Genes: (SLC7A6 and SLC3A2) or (SLC7A7 and SLC3A2)

898. Transport of 3, 4-Dihydroxy-L-Phenylalanine by Lat1 in Association with 4F2Hc, Across the Apical Surface of the Membranes (34DHPHELAT1tc)
   L-dopa [extracellular] + leucine [cytosol] -> L-dopa [cytosol] + leucine [extracellular]
   Genes: SLC7A5 and SLC3A2

899. (reversible) (HMR_5085_REV)
   leucine [extracellular] -> leucine [cytosol]
   Genes: SLC7A2 or SLC7A5 or SLC36A1 or SLC7A1 or SLC43A1 or SLC7A7 or SLC43A2

900. Transport of L-Kynurenine (LKYNRtr3), EC 5.1.3.1
   leucine [cytosol] + kynurenine [extracellular] -> kynurenine [cytosol] + leucine [extracellular]
   Genes: SLC43A1

901. Transport of L-Kynurenine (reversible) (LKYNRtr_REV)
   kynurenine [cytosol] -> kynurenine [extracellular]
   Genes: SLC43A1 or SLC43A2

902. Transport of L-Kynurenine (LKYNRtr)
   kynurenine [extracellular] -> kynurenine [cytosol]
   Genes: SLC43A1 or SLC43A2

903. Transport of L-Kynurenine (reversible) (LKYNRtr3_REV), EC 5.1.3.1
   kynurenine [cytosol] + leucine [extracellular] -> leucine [cytosol] + kynurenine [extracellular]
   Genes: SLC43A1

904. (reversible) (HMR_5466_REV)
   glycine [extracellular] + leucine [cytosol] -> glycine [cytosol] + leucine [extracellular]
   Genes: SLC7A5

905. (reversible) (HMR_5505_REV)
   leucine [extracellular] + serine [cytosol] -> leucine [cytosol] + serine [extracellular]
   Genes: SLC7A5

906. (reversible) (HMR_5480_REV)
   alanine [extracellular] + leucine [cytosol] -> alanine [cytosol] + leucine [extracellular]
   Genes: SLC7A5

907. (reversible) (HMR_5516_REV)
   leucine [extracellular] + methionine [cytosol] -> leucine [cytosol] + methionine [extracellular]
   Genes: SLC7A5 and SLC3A2

908. (reversible) (HMR_5493_REV)
   glutamine [extracellular] + leucine [cytosol] -> glutamine [cytosol] + leucine [extracellular]
   Genes: SLC7A5

909. (reversible) (HMR_5526_REV)
   leucine [extracellular] + tryptophan [cytosol] -> leucine [cytosol] + tryptophan [extracellular]
   Genes: SLC7A5

910. (reversible) (HMR_5558_REV)
   asparagine [extracellular] + leucine [cytosol] -> asparagine [cytosol] + leucine [extracellular]
   Genes: SLC7A5

911. (reversible) (HMR_5535_REV)
   leucine [extracellular] + phenylalanine [cytosol] -> leucine [cytosol] + phenylalanine [extracellular]
   Genes: SLC7A5 or ABCA1

912. Hydrolysis of Leucylleucine (reversible) (No1) (LEULEULAPc_REVNo1)
   2 leucine [cytosol] + 8.8146e-07 prot_P28838 [extracellular] -> H2O [cytosol] + Leucylleucine [cytosol]
   Genes: LAP3

913. Hydrolysis of Leucylleucine (No1) (LEULEULAPcNo1)
   H2O [cytosol] + Leucylleucine [cytosol] + 8.8146e-07 prot_P28838 [extracellular] -> 2 leucine [cytosol]
   Genes: LAP3

914. HMR_5680
   Na+ [extracellular] + phenylalanine [extracellular] + serine [cytosol] -> Na+ [cytosol] + phenylalanine [cytosol] + serine [extracellular]
   Genes: SLC7A6

915. HMR_5523
   phenylalanine [cytosol] + tryptophan [extracellular] -> phenylalanine [extracellular] + tryptophan [cytosol]
   Genes: SLC7A5

916. HMR_5681
   methionine [cytosol] + Na+ [extracellular] + phenylalanine [extracellular] -> methionine [extracellular] + Na+ [cytosol] + phenylalanine [cytosol]
   Genes: SLC7A6

917. HMR_5656
   methionine [extracellular] + Na+ [extracellular] + proline [cytosol] -> methionine [cytosol] + Na+ [cytosol] + proline [extracellular]
   Genes: SLC7A6 or SLC7A5

918. HMR_5666
   methionine [cytosol] + Na+ [extracellular] + tryptophan [extracellular] -> methionine [extracellular] + Na+ [cytosol] + tryptophan [cytosol]
   Genes: SLC7A6 or SLC7A5

919. HMR_5658
   methionine [extracellular] + Na+ [extracellular] + valine [cytosol] -> methionine [cytosol] + Na+ [cytosol] + valine [extracellular]
   Genes: SLC7A6 or SLC7A5

920. HMR_5696
   methionine [cytosol] + Na+ [extracellular] + tyrosine [extracellular] -> methionine [extracellular] + Na+ [cytosol] + tyrosine [cytosol]
   Genes: SLC7A6

921. HMR_5659
   methionine [extracellular] + Na+ [extracellular] + threonine [cytosol] -> methionine [cytosol] + Na+ [cytosol] + threonine [extracellular]
   Genes: SLC7A6 or SLC7A5

922. HMR_5741
   methionine [cytosol] + Na+ [extracellular] + proline [extracellular] -> methionine [extracellular] + Na+ [cytosol] + proline [cytosol]
   Genes: SLC7A6

923. HMR_5847
   lysine [cytosol] + methionine [extracellular] + Na+ [extracellular] -> lysine [extracellular] + methionine [cytosol] + Na+ [cytosol]
   Genes: SLC7A6

924. HMR_5071
   lysine [extracellular] -> lysine [cytosol]
   Genes: SLC7A2 or SLC38A4 or SLC7A1

925. HMR_5579
   lysine [cytosol] + ornithine [extracellular] -> lysine [extracellular] + ornithine [cytosol]
   Genes: SLC7A6 or SLC7A5

926. HMR_8917
   lysine [extracellular] + Na+ [extracellular] -> lysine [cytosol] + Na+ [cytosol]
   Genes: SLC22A5 or SLC6A14

927. HMR_5842
   lysine [cytosol] + Na+ [extracellular] + serine [extracellular] -> lysine [extracellular] + Na+ [cytosol] + serine [cytosol]
   Genes: SLC7A6 or SLC7A7

928. HMR_9596
   chloride [extracellular] + lysine [extracellular] + 2 Na+ [extracellular] -> chloride [cytosol] + lysine [cytosol] + 2 Na+ [cytosol]
   Genes: SLC6A9 or SLC6A14

929. HMR_5852
   lysine [cytosol] + Na+ [extracellular] + tryptophan [extracellular] -> lysine [extracellular] + Na+ [cytosol] + tryptophan [cytosol]
   Genes: SLC7A6

930. (reversible) (HMR_5579_REV)
   lysine [extracellular] + ornithine [cytosol] -> lysine [cytosol] + ornithine [extracellular]
   Genes: SLC7A6 or SLC7A5

931. HMR_5857
   lysine [cytosol] + Na+ [extracellular] + phenylalanine [extracellular] -> lysine [extracellular] + Na+ [cytosol] + phenylalanine [cytosol]
   Genes: SLC7A6

932. HMR_5533
   phenylalanine [cytosol] + tyrosine [extracellular] -> phenylalanine [extracellular] + tyrosine [cytosol]
   Genes: SLC7A5 or ABCA1

933. HMR_5682
   Na+ [extracellular] + phenylalanine [extracellular] + tryptophan [cytosol] -> Na+ [cytosol] + phenylalanine [cytosol] + tryptophan [extracellular]
   Genes: SLC7A6

934. HMR_5536
   phenylalanine [cytosol] + proline [extracellular] -> phenylalanine [extracellular] + proline [cytosol]
   Genes: SLC7A5 or ABCA1

935. HMR_5683
   Na+ [extracellular] + phenylalanine [extracellular] + tyrosine [cytosol] -> Na+ [cytosol] + phenylalanine [cytosol] + tyrosine [extracellular]
   Genes: SLC7A6

936. HMR_5538
   phenylalanine [cytosol] + valine [extracellular] -> phenylalanine [extracellular] + valine [cytosol]
   Genes: SLC7A5 or ABCA1

937. HMR_5686
   Na+ [extracellular] + phenylalanine [extracellular] + proline [cytosol] -> Na+ [cytosol] + phenylalanine [cytosol] + proline [extracellular]
   Genes: SLC7A6

938. HMR_5539
   phenylalanine [cytosol] + threonine [extracellular] -> phenylalanine [extracellular] + threonine [cytosol]
   Genes: SLC7A5 or ABCA1

939. HMR_5688
   Na+ [extracellular] + phenylalanine [extracellular] + valine [cytosol] -> Na+ [cytosol] + phenylalanine [cytosol] + valine [extracellular]
   Genes: SLC7A6

940. HMR_5637
   Na+ [extracellular] + phenylalanine [cytosol] + serine [extracellular] -> Na+ [cytosol] + phenylalanine [extracellular] + serine [cytosol]
   Genes: SLC7A6 or SLC7A5

941. HMR_5689
   Na+ [extracellular] + phenylalanine [extracellular] + threonine [cytosol] -> Na+ [cytosol] + phenylalanine [cytosol] + threonine [extracellular]
   Genes: SLC7A6

942. HMR_5667
   Na+ [extracellular] + phenylalanine [cytosol] + tryptophan [extracellular] -> Na+ [cytosol] + phenylalanine [extracellular] + tryptophan [cytosol]
   Genes: SLC7A6 or SLC7A5

943. HMR_5858
   arginine [cytosol] + Na+ [extracellular] + phenylalanine [extracellular] -> arginine [extracellular] + Na+ [cytosol] + phenylalanine [cytosol]
   Genes: SLC7A6

944. HMR_5698
   Na+ [extracellular] + phenylalanine [cytosol] + tyrosine [extracellular] -> Na+ [cytosol] + phenylalanine [extracellular] + tyrosine [cytosol]
   Genes: SLC7A6

945. HMR_5859
   Na+ [extracellular] + ornithine [cytosol] + phenylalanine [extracellular] -> Na+ [cytosol] + ornithine [extracellular] + phenylalanine [cytosol]
   Genes: SLC7A6

946. HMR_5094
   ornithine [extracellular] -> ornithine [cytosol]
   Genes: SLC7A2 or SLC38A4 or SLC7A1

947. HMR_5844
   Na+ [extracellular] + ornithine [cytosol] + serine [extracellular] -> Na+ [cytosol] + ornithine [extracellular] + serine [cytosol]
   Genes: SLC7A6

948. HMR_5508
   serine [cytosol] + valine [extracellular] -> serine [extracellular] + valine [cytosol]
   Genes: SLC7A5

949. HMR_5636
   Na+ [extracellular] + serine [extracellular] + tryptophan [cytosol] -> Na+ [cytosol] + serine [cytosol] + tryptophan [extracellular]
   Genes: SLC7A6 or SLC7A5

950. HMR_5509
   serine [cytosol] + threonine [extracellular] -> serine [extracellular] + threonine [cytosol]
   Genes: SLC7A5

951. HMR_5638
   Na+ [extracellular] + serine [extracellular] + tyrosine [cytosol] -> Na+ [cytosol] + serine [cytosol] + tyrosine [extracellular]
   Genes: SLC7A6 or SLC7A5

952. HMR_5665
   Na+ [extracellular] + serine [cytosol] + tryptophan [extracellular] -> Na+ [cytosol] + serine [extracellular] + tryptophan [cytosol]
   Genes: SLC7A6 or SLC7A5

953. HMR_5641
   Na+ [extracellular] + proline [cytosol] + serine [extracellular] -> Na+ [cytosol] + proline [extracellular] + serine [cytosol]
   Genes: SLC7A6 or SLC7A5

954. HMR_5740
   Na+ [extracellular] + proline [extracellular] + serine [cytosol] -> Na+ [cytosol] + proline [cytosol] + serine [extracellular]
   Genes: SLC7A6

955. HMR_5527
   proline [cytosol] + tryptophan [extracellular] -> proline [extracellular] + tryptophan [cytosol]
   Genes: SLC7A5 or ABCA1

956. HMR_5742
   Na+ [extracellular] + proline [extracellular] + tryptophan [cytosol] -> Na+ [cytosol] + proline [cytosol] + tryptophan [extracellular]
   Genes: SLC7A6

957. HMR_5544
   proline [cytosol] + tyrosine [extracellular] -> proline [extracellular] + tyrosine [cytosol]
   Genes: SLC7A5

958. HMR_5743
   Na+ [extracellular] + phenylalanine [cytosol] + proline [extracellular] -> Na+ [cytosol] + phenylalanine [extracellular] + proline [cytosol]
   Genes: SLC7A6

959. HMR_5861
   citrulline [cytosol] + Na+ [extracellular] + phenylalanine [extracellular] -> citrulline [extracellular] + Na+ [cytosol] + phenylalanine [cytosol]
   Genes: SLC7A6

960. HMR_5773
   Na+ [extracellular] + phenylalanine [cytosol] + valine [extracellular] -> Na+ [cytosol] + phenylalanine [extracellular] + valine [cytosol]
   Genes: SLC7A6

961. Transport of Phenylalanine by Y+Lat1 Or Y+Lat2 with Symport of H (PHEyLATthc)
   arginine [cytosol] + H+ [extracellular] + phenylalanine [extracellular] -> arginine [extracellular] + H+ [cytosol] + phenylalanine [cytosol]
   Genes: (SLC7A6 and SLC3A2) or (SLC7A7 and SLC3A2)

962. HMR_5788
   Na+ [extracellular] + phenylalanine [cytosol] + threonine [extracellular] -> Na+ [cytosol] + phenylalanine [extracellular] + threonine [cytosol]
   Genes: SLC7A6

963. (reversible) (HMR_5082_REV)
   phenylalanine [extracellular] -> phenylalanine [cytosol]
   Genes: SLC7A2 or SLC7A5 or SLC36A1 or SLC7A1 or SLC43A1 or SLC7A7 or SLC43A2

964. (reversible) (HMR_5463_REV)
   glycine [extracellular] + phenylalanine [cytosol] -> glycine [cytosol] + phenylalanine [extracellular]
   Genes: SLC7A5

965. (reversible) (HMR_5502_REV)
   phenylalanine [extracellular] + serine [cytosol] -> phenylalanine [cytosol] + serine [extracellular]
   Genes: SLC7A5

966. (reversible) (HMR_5477_REV)
   alanine [extracellular] + phenylalanine [cytosol] -> alanine [cytosol] + phenylalanine [extracellular]
   Genes: SLC7A5

967. (reversible) (HMR_5523_REV)
   phenylalanine [extracellular] + tryptophan [cytosol] -> phenylalanine [cytosol] + tryptophan [extracellular]
   Genes: SLC7A5

968. (reversible) (HMR_5490_REV)
   glutamine [extracellular] + phenylalanine [cytosol] -> glutamine [cytosol] + phenylalanine [extracellular]
   Genes: SLC7A5

969. (reversible) (HMR_5533_REV)
   phenylalanine [extracellular] + tyrosine [cytosol] -> phenylalanine [cytosol] + tyrosine [extracellular]
   Genes: SLC7A5 or ABCA1

970. (reversible) (HMR_5513_REV)
   methionine [extracellular] + phenylalanine [cytosol] -> methionine [cytosol] + phenylalanine [extracellular]
   Genes: SLC7A5

971. HMR_5771
   methionine [cytosol] + Na+ [extracellular] + valine [extracellular] -> methionine [extracellular] + Na+ [cytosol] + valine [cytosol]
   Genes: SLC7A6

972. HMR_5849
   methionine [extracellular] + Na+ [extracellular] + ornithine [cytosol] -> methionine [cytosol] + Na+ [cytosol] + ornithine [extracellular]
   Genes: SLC7A6

973. HMR_5786
   methionine [cytosol] + Na+ [extracellular] + threonine [extracellular] -> methionine [extracellular] + Na+ [cytosol] + threonine [cytosol]
   Genes: SLC7A6

974. HMR_5851
   citrulline [cytosol] + methionine [extracellular] + Na+ [extracellular] -> citrulline [extracellular] + methionine [cytosol] + Na+ [cytosol]
   Genes: SLC7A6

975. (reversible) (HMR_5461_REV)
   glycine [extracellular] + methionine [cytosol] -> glycine [cytosol] + methionine [extracellular]
   Genes: SLC7A5

976. HMR_9597
   chloride [extracellular] + methionine [extracellular] + 2 Na+ [extracellular] -> chloride [cytosol] + methionine [cytosol] + 2 Na+ [cytosol]
   Genes: SLC6A9 or SLC6A14

977. (reversible) (HMR_5475_REV)
   alanine [extracellular] + methionine [cytosol] -> alanine [cytosol] + methionine [extracellular]
   Genes: SLC7A5

978. Transport of Methionine by Y+Lat1 Or Y+Lat2 with Symporter of H (METyLATthc)
   arginine [cytosol] + H+ [extracellular] + methionine [extracellular] -> arginine [extracellular] + H+ [cytosol] + methionine [cytosol]
   Genes: (SLC7A6 and SLC3A2) or (SLC7A7 and SLC3A2)

979. (reversible) (HMR_5500_REV)
   methionine [extracellular] + serine [cytosol] -> methionine [cytosol] + serine [extracellular]
   Genes: SLC7A5

980. HMR_5643
   Na+ [extracellular] + serine [extracellular] + valine [cytosol] -> Na+ [cytosol] + serine [cytosol] + valine [extracellular]
   Genes: SLC7A6 or SLC7A5

981. HMR_5695
   Na+ [extracellular] + serine [cytosol] + tyrosine [extracellular] -> Na+ [cytosol] + serine [extracellular] + tyrosine [cytosol]
   Genes: SLC7A6

982. HMR_5644
   Na+ [extracellular] + serine [extracellular] + threonine [cytosol] -> Na+ [cytosol] + serine [cytosol] + threonine [extracellular]
   Genes: SLC7A6 or SLC1A5 or SLC1A4

983. HMR_5770
   Na+ [extracellular] + serine [cytosol] + valine [extracellular] -> Na+ [cytosol] + serine [extracellular] + valine [cytosol]
   Genes: SLC7A6

984. HMR_5846
   citrulline [cytosol] + Na+ [extracellular] + serine [extracellular] -> citrulline [extracellular] + Na+ [cytosol] + serine [cytosol]
   Genes: SLC7A6

985. HMR_5785
   Na+ [extracellular] + serine [cytosol] + threonine [extracellular] -> Na+ [cytosol] + serine [extracellular] + threonine [cytosol]
   Genes: SLC7A6 or SLC1A5 or SLC1A4

986. HMR_6374
   H+ [extracellular] + serine [extracellular] -> H+ [cytosol] + serine [cytosol]
   Genes: SLC36A1 or SLC36A4

987. (reversible) (HMR_5460_REV)
   glycine [extracellular] + serine [cytosol] -> glycine [cytosol] + serine [extracellular]
   Genes: SLC7A5 or SLC3A2

988. HMR_6375
   Na+ [extracellular] + serine [extracellular] -> Na+ [cytosol] + serine [cytosol]
   Genes: SLC38A1 or SLC38A2 or SLC38A4 or SLC6A14

989. (reversible) (HMR_5474_REV)
   alanine [extracellular] + serine [cytosol] -> alanine [cytosol] + serine [extracellular]
   Genes: SLC7A5

990. HMR_6381
   H+ [cytosol] + Na+ [extracellular] + serine [extracellular] -> H+ [extracellular] + Na+ [cytosol] + serine [cytosol]
   Genes: SLC38A5 or SLC38A1 or SLC38A2 or SLC38A4 or SLC6A14

991. (reversible) (HMR_5506_REV)
   proline [extracellular] + serine [cytosol] -> proline [cytosol] + serine [extracellular]
   Genes: SLC7A5

992. HMR_5564
   proline [cytosol] + valine [extracellular] -> proline [extracellular] + valine [cytosol]
   Genes: SLC7A5

993. HMR_5744
   Na+ [extracellular] + proline [extracellular] + tyrosine [cytosol] -> Na+ [cytosol] + proline [cytosol] + tyrosine [extracellular]
   Genes: SLC7A6

994. HMR_5565
   proline [cytosol] + threonine [extracellular] -> proline [extracellular] + threonine [cytosol]
   Genes: SLC7A5

995. HMR_5748
   Na+ [extracellular] + proline [extracellular] + valine [cytosol] -> Na+ [cytosol] + proline [cytosol] + valine [extracellular]
   Genes: SLC7A6

996. HMR_5671
   Na+ [extracellular] + proline [cytosol] + tryptophan [extracellular] -> Na+ [cytosol] + proline [extracellular] + tryptophan [cytosol]
   Genes: SLC7A6 or SLC7A5

997. HMR_5749
   Na+ [extracellular] + proline [extracellular] + threonine [cytosol] -> Na+ [cytosol] + proline [cytosol] + threonine [extracellular]
   Genes: SLC7A6

998. HMR_5701
   Na+ [extracellular] + proline [cytosol] + tyrosine [extracellular] -> Na+ [cytosol] + proline [extracellular] + tyrosine [cytosol]
   Genes: SLC7A6

999. HMR_5877
   lysine [cytosol] + Na+ [extracellular] + proline [extracellular] -> lysine [extracellular] + Na+ [cytosol] + proline [cytosol]
   Genes: SLC7A6

1000. HMR_5777
   Na+ [extracellular] + proline [cytosol] + valine [extracellular] -> Na+ [cytosol] + proline [extracellular] + valine [cytosol]
   Genes: SLC7A6

1001. HMR_5878
   arginine [cytosol] + Na+ [extracellular] + proline [extracellular] -> arginine [extracellular] + Na+ [cytosol] + proline [cytosol]
   Genes: SLC7A6

1002. HMR_5792
   Na+ [extracellular] + proline [cytosol] + threonine [extracellular] -> Na+ [cytosol] + proline [extracellular] + threonine [cytosol]
   Genes: SLC7A6

1003. HMR_5879
   Na+ [extracellular] + ornithine [cytosol] + proline [extracellular] -> Na+ [cytosol] + ornithine [extracellular] + proline [cytosol]
   Genes: SLC7A6

1004. Aspartate Intake by System Asct-1 Transporter (ASPPROASCT1)
   aspartate [extracellular] + Na+ [extracellular] + proline [cytosol] -> aspartate [cytosol] + Na+ [cytosol] + proline [extracellular]
   Genes: SLC1A4

1005. (reversible) (HMR_3863_REV)
   3-sulfinoalanine [mitochondria] + aspartate [cytosol] -> 3-sulfinoalanine [cytosol] + aspartate [mitochondria]
   Genes: SLC25A13 or SLC25A12

1006. HMR_3863
   3-sulfinoalanine [cytosol] + aspartate [mitochondria] -> 3-sulfinoalanine [mitochondria] + aspartate [cytosol]
   Genes: SLC25A13 or SLC25A12

1007. HMR 3864 (HMR_3864)
   3-sulfinoalanine [mitochondria] + glutamate [cytosol] + H+ [inner mitochondria] -> 3-sulfinoalanine [cytosol] + glutamate [mitochondria] + H+ [mitochondria]
   Genes: SLC25A13 or SLC25A12

1008. HMR_3825
   aspartate [mitochondria] + glutamate [cytosol] + H+ [inner mitochondria] -> aspartate [cytosol] + glutamate [mitochondria] + H+ [mitochondria]
   Genes: SLC25A13 or SLC25A12

1009. HMR_5880
   histidine [cytosol] + Na+ [extracellular] + proline [extracellular] -> histidine [extracellular] + Na+ [cytosol] + proline [cytosol]
   Genes: SLC7A6

1010. Glutamate Intake by System Asct-1 Transporter (GLUPROASCT1)
   glutamate [extracellular] + Na+ [extracellular] + proline [cytosol] -> glutamate [cytosol] + Na+ [cytosol] + proline [extracellular]
   Genes: SLC1A4

1011. HMR_4931
   cystine [extracellular] + glutamate [cytosol] -> cystine [cytosol] + glutamate [extracellular]
   Genes: SLC7A11 and SLC3A2

1012. HMR_4932
   glutamate [extracellular] + H+ [extracellular] + K+ [cytosol] + 3 Na+ [extracellular] -> glutamate [cytosol] + H+ [cytosol] + K+ [extracellular] + 3 Na+ [cytosol]
   Genes: SLC1A3 or SLC1A7

1013. HMR_5122
   glutamate [cytosol] + H+ [cytosol] -> glutamate [mitochondria] + H+ [mitochondria]
   Genes: SLC25A22

1014. HMR_5330
   glutamate [extracellular] + Na+ [extracellular] -> glutamate [cytosol] + Na+ [cytosol]
   Genes: SLC1A3 or SLC1A7 or SLC25A20

1015. HMR_5881
   citrulline [cytosol] + Na+ [extracellular] + proline [extracellular] -> citrulline [extracellular] + Na+ [cytosol] + proline [cytosol]
   Genes: SLC7A6

1016. (reversible) (HMR_5467_REV)
   glycine [extracellular] + proline [cytosol] -> glycine [cytosol] + proline [extracellular]
   Genes: SLC7A5

1017. HMR_6373
   H+ [extracellular] + proline [extracellular] -> H+ [cytosol] + proline [cytosol]
   Genes: SLC36A1 or SLC36A4

1018. (reversible) (HMR_5481_REV)
   alanine [extracellular] + proline [cytosol] -> alanine [cytosol] + proline [extracellular]
   Genes: SLC7A5

1019. (reversible) (HMR_5527_REV)
   proline [extracellular] + tryptophan [cytosol] -> proline [cytosol] + tryptophan [extracellular]
   Genes: SLC7A5 or ABCA1

1020. (reversible) (HMR_5494_REV)
   glutamine [extracellular] + proline [cytosol] -> glutamine [cytosol] + proline [extracellular]
   Genes: SLC7A5

1021. (reversible) (HMR_5544_REV)
   proline [extracellular] + tyrosine [cytosol] -> proline [cytosol] + tyrosine [extracellular]
   Genes: SLC7A5

1022. (reversible) (HMR_5517_REV)
   methionine [extracellular] + proline [cytosol] -> methionine [cytosol] + proline [extracellular]
   Genes: SLC7A5

1023. (reversible) (HMR_5564_REV)
   proline [extracellular] + valine [cytosol] -> proline [cytosol] + valine [extracellular]
   Genes: SLC7A5

1024. (reversible) (HMR_5536_REV)
   phenylalanine [extracellular] + proline [cytosol] -> phenylalanine [cytosol] + proline [extracellular]
   Genes: SLC7A5 or ABCA1

1025. (reversible) (HMR_5534_REV)
   cysteine [extracellular] + phenylalanine [cytosol] -> cysteine [cytosol] + phenylalanine [extracellular]
   Genes: SLC7A5 or ABCA1

1026. (reversible) (HMR_5538_REV)
   phenylalanine [extracellular] + valine [cytosol] -> phenylalanine [cytosol] + valine [extracellular]
   Genes: SLC7A5 or ABCA1

1027. HMR_5529
   tryptophan [cytosol] + valine [extracellular] -> tryptophan [extracellular] + valine [cytosol]
   Genes: SLC7A5 or ABCA1

1028. HMR_5530
   threonine [cytosol] + tryptophan [extracellular] -> threonine [extracellular] + tryptophan [cytosol]
   Genes: SLC7A5 or ABCA1

1029. HMR_5091
   threonine [extracellular] -> threonine [cytosol]
   Genes: SLC7A2 or SLC7A5 or SLC36A1 or SLC7A1 or SLC43A1 or SLC7A7 or SLC43A2

1030. HMR_5547
   threonine [cytosol] + tyrosine [extracellular] -> threonine [extracellular] + tyrosine [cytosol]
   Genes: SLC7A5

1031. HMR_5326
   Na+ [extracellular] + threonine [extracellular] -> Na+ [cytosol] + threonine [cytosol]
   Genes: SLC38A1 or SLC38A2 or SLC38A4 or SLC6A14

1032. HMR_5572
   threonine [cytosol] + valine [extracellular] -> threonine [extracellular] + valine [cytosol]
   Genes: SLC7A5

1033. HMR_5787
   Na+ [extracellular] + threonine [extracellular] + tryptophan [cytosol] -> Na+ [cytosol] + threonine [cytosol] + tryptophan [extracellular]
   Genes: SLC7A6

1034. HMR_5674
   Na+ [extracellular] + threonine [cytosol] + tryptophan [extracellular] -> Na+ [cytosol] + threonine [extracellular] + tryptophan [cytosol]
   Genes: SLC7A6 or SLC7A5

1035. HMR_5789
   Na+ [extracellular] + threonine [extracellular] + tyrosine [cytosol] -> Na+ [cytosol] + threonine [cytosol] + tyrosine [extracellular]
   Genes: SLC7A6

1036. HMR_5704
   Na+ [extracellular] + threonine [cytosol] + tyrosine [extracellular] -> Na+ [cytosol] + threonine [extracellular] + tyrosine [cytosol]
   Genes: SLC7A6

1037. HMR_5794
   Na+ [extracellular] + threonine [extracellular] + valine [cytosol] -> Na+ [cytosol] + threonine [cytosol] + valine [extracellular]
   Genes: SLC7A6

1038. HMR_5779
   Na+ [extracellular] + threonine [cytosol] + valine [extracellular] -> Na+ [cytosol] + threonine [extracellular] + valine [cytosol]
   Genes: SLC7A6

1039. HMR_5892
   lysine [cytosol] + Na+ [extracellular] + threonine [extracellular] -> lysine [extracellular] + Na+ [cytosol] + threonine [cytosol]
   Genes: SLC7A6

1040. (reversible) (HMR_5470_REV)
   glycine [extracellular] + threonine [cytosol] -> glycine [cytosol] + threonine [extracellular]
   Genes: SLC7A5 or SLC3A2

1041. HMR_5893
   arginine [cytosol] + Na+ [extracellular] + threonine [extracellular] -> arginine [extracellular] + Na+ [cytosol] + threonine [cytosol]
   Genes: SLC7A6

1042. (reversible) (HMR_5484_REV)
   alanine [extracellular] + threonine [cytosol] -> alanine [cytosol] + threonine [extracellular]
   Genes: SLC7A5

1043. HMR_5894
   Na+ [extracellular] + ornithine [cytosol] + threonine [extracellular] -> Na+ [cytosol] + ornithine [extracellular] + threonine [cytosol]
   Genes: SLC7A6

1044. (reversible) (HMR_5497_REV)
   glutamine [extracellular] + threonine [cytosol] -> glutamine [cytosol] + threonine [extracellular]
   Genes: SLC7A5 or SLC3A2

1045. HMR_5895
   histidine [cytosol] + Na+ [extracellular] + threonine [extracellular] -> histidine [extracellular] + Na+ [cytosol] + threonine [cytosol]
   Genes: SLC7A6

1046. (reversible) (HMR_5509_REV)
   serine [extracellular] + threonine [cytosol] -> serine [cytosol] + threonine [extracellular]
   Genes: SLC7A5

1047. HMR_5896
   citrulline [cytosol] + Na+ [extracellular] + threonine [extracellular] -> citrulline [extracellular] + Na+ [cytosol] + threonine [cytosol]
   Genes: SLC7A6

1048. (reversible) (HMR_5520_REV)
   methionine [extracellular] + threonine [cytosol] -> methionine [cytosol] + threonine [extracellular]
   Genes: SLC7A5

1049. (reversible) (HMR_5530_REV)
   threonine [extracellular] + tryptophan [cytosol] -> threonine [cytosol] + tryptophan [extracellular]
   Genes: SLC7A5 or ABCA1

1050. (reversible) (HMR_5539_REV)
   phenylalanine [extracellular] + threonine [cytosol] -> phenylalanine [cytosol] + threonine [extracellular]
   Genes: SLC7A5 or ABCA1

1051. (reversible) (HMR_5547_REV)
   threonine [extracellular] + tyrosine [cytosol] -> threonine [cytosol] + tyrosine [extracellular]
   Genes: SLC7A5

1052. (reversible) (HMR_5554_REV)
   cysteine [extracellular] + threonine [cytosol] -> cysteine [cytosol] + threonine [extracellular]
   Genes: SLC7A5

1053. (reversible) (HMR_5572_REV)
   threonine [extracellular] + valine [cytosol] -> threonine [cytosol] + valine [extracellular]
   Genes: SLC7A5

1054. (reversible) (HMR_5560_REV)
   leucine [extracellular] + threonine [cytosol] -> leucine [cytosol] + threonine [extracellular]
   Genes: SLC7A5

1055. (reversible) (HMR_5565_REV)
   proline [extracellular] + threonine [cytosol] -> proline [cytosol] + threonine [extracellular]
   Genes: SLC7A5

1056. (reversible) (HMR_5551_REV)
   cysteine [extracellular] + proline [cytosol] -> cysteine [cytosol] + proline [extracellular]
   Genes: SLC7A5

1057. (reversible) (HMR_5557_REV)
   leucine [extracellular] + proline [cytosol] -> leucine [cytosol] + proline [extracellular]
   Genes: SLC7A5

1058. (reversible) (HMR_5563_REV)
   asparagine [extracellular] + proline [cytosol] -> asparagine [cytosol] + proline [extracellular]
   Genes: SLC7A5

1059. (reversible) (HMR_5566_REV)
   homoserine [extracellular] + proline [cytosol] -> homoserine [cytosol] + proline [extracellular]
   Genes: SLC7A5

1060. Transport of L-Proline   via Proton Symport, Reversible, Lysosomal (reversible) (PROt2rL_REV), EC 1.14.11.2
   H+ [cytosol] + proline [cytosol] -> H+ [lysosome] + proline [lysosome]
   Genes: SLC36A1

1061. HMR_5059
   proline [lysosome] -> proline [cytosol]
   Genes: SLC36A1

1062. Transport of L-Proline   via Proton Symport, Reversible, Lysosomal (PROt2rL), EC 1.14.11.2
   H+ [lysosome] + proline [lysosome] -> H+ [cytosol] + proline [cytosol]
   Genes: SLC36A1

1063. (reversible) (HMR_5569_REV)
   asparagine [extracellular] + threonine [cytosol] -> asparagine [cytosol] + threonine [extracellular]
   Genes: SLC7A5

1064. (reversible) (HMR_5575_REV)
   homoserine [extracellular] + threonine [cytosol] -> homoserine [cytosol] + threonine [extracellular]
   Genes: SLC7A5

1065. (reversible) (HMR_5576_REV)
   isoleucine [extracellular] + threonine [cytosol] -> isoleucine [cytosol] + threonine [extracellular]
   Genes: SLC7A5

1066. HMR_5546
   tyrosine [cytosol] + valine [extracellular] -> tyrosine [extracellular] + valine [cytosol]
   Genes: SLC7A5

1067. HMR_5524
   tryptophan [cytosol] + tyrosine [extracellular] -> tryptophan [extracellular] + tyrosine [cytosol]
   Genes: SLC7A5

1068. HMR_5668
   Na+ [extracellular] + tryptophan [extracellular] + tyrosine [cytosol] -> Na+ [cytosol] + tryptophan [cytosol] + tyrosine [extracellular]
   Genes: SLC7A6 or SLC7A5

1069. HMR_5080
   tryptophan [cytosol] -> tryptophan [extracellular]
   Genes: SLC7A2 or SLC7A5 or SLC36A1 or SLC7A1 or SLC43A1 or SLC7A7 or SLC43A2

1070. HMR_5673
   Na+ [extracellular] + tryptophan [extracellular] + valine [cytosol] -> Na+ [cytosol] + tryptophan [cytosol] + valine [extracellular]
   Genes: SLC7A6 or SLC7A5

1071. HMR_5697
   Na+ [extracellular] + tryptophan [cytosol] + tyrosine [extracellular] -> Na+ [cytosol] + tryptophan [extracellular] + tyrosine [cytosol]
   Genes: SLC7A6

1072. HMR_5853
   arginine [cytosol] + Na+ [extracellular] + tryptophan [extracellular] -> arginine [extracellular] + Na+ [cytosol] + tryptophan [cytosol]
   Genes: SLC7A6

1073. HMR_5772
   Na+ [extracellular] + tryptophan [cytosol] + valine [extracellular] -> Na+ [cytosol] + tryptophan [extracellular] + valine [cytosol]
   Genes: SLC7A6

1074. HMR_5854
   Na+ [extracellular] + ornithine [cytosol] + tryptophan [extracellular] -> Na+ [cytosol] + ornithine [extracellular] + tryptophan [cytosol]
   Genes: SLC7A6

1075. Transport of 3-Hydroxy-L-Kynurenine (HKYNRtr)
   tryptophan [cytosol] + 3-hydroxy-L-kynurenine [extracellular] -> 3-hydroxy-L-kynurenine [cytosol] + tryptophan [extracellular]
   Genes: SLC7A5

1076. Transport of 3-Hydroxy-L-Kynurenine (reversible) (HKYNRtr_REV)
   3-hydroxy-L-kynurenine [cytosol] + tryptophan [extracellular] -> tryptophan [cytosol] + 3-hydroxy-L-kynurenine [extracellular]
   Genes: SLC7A5

1077. (reversible) (HMR_5462_REV)
   glycine [extracellular] + tryptophan [cytosol] -> glycine [cytosol] + tryptophan [extracellular]
   Genes: SLC7A5

1078. HMR_5856
   citrulline [cytosol] + Na+ [extracellular] + tryptophan [extracellular] -> citrulline [extracellular] + Na+ [cytosol] + tryptophan [cytosol]
   Genes: SLC7A6

1079. (reversible) (HMR_5476_REV)
   alanine [extracellular] + tryptophan [cytosol] -> alanine [cytosol] + tryptophan [extracellular]
   Genes: SLC7A5

1080. (reversible) (HMR_5080_REV)
   tryptophan [extracellular] -> tryptophan [cytosol]
   Genes: SLC7A2 or SLC7A5 or SLC36A1 or SLC7A1 or SLC43A1 or SLC7A7 or SLC43A2

1081. (reversible) (HMR_5501_REV)
   serine [extracellular] + tryptophan [cytosol] -> serine [cytosol] + tryptophan [extracellular]
   Genes: SLC7A5

1082. (reversible) (HMR_5524_REV)
   tryptophan [extracellular] + tyrosine [cytosol] -> tryptophan [cytosol] + tyrosine [extracellular]
   Genes: SLC7A5

1083. (reversible) (HMR_5512_REV)
   methionine [extracellular] + tryptophan [cytosol] -> methionine [cytosol] + tryptophan [extracellular]
   Genes: SLC7A5

1084. (reversible) (HMR_5529_REV)
   tryptophan [extracellular] + valine [cytosol] -> tryptophan [cytosol] + valine [extracellular]
   Genes: SLC7A5 or ABCA1

1085. (reversible) (HMR_5525_REV)
   cysteine [extracellular] + tryptophan [cytosol] -> cysteine [cytosol] + tryptophan [extracellular]
   Genes: SLC7A5

1086. HMR_5774
   Na+ [extracellular] + tyrosine [cytosol] + valine [extracellular] -> Na+ [cytosol] + tyrosine [extracellular] + valine [cytosol]
   Genes: SLC7A6

1087. HMR_5703
   Na+ [extracellular] + tyrosine [extracellular] + valine [cytosol] -> Na+ [cytosol] + tyrosine [cytosol] + valine [extracellular]
   Genes: SLC7A6

1088. Vesicular Transport (r1078)
   tyrosine [cytosol] -> tyrosine [mitochondria]

1089. (reversible) (HMR_5464_REV)
   glycine [extracellular] + tyrosine [cytosol] -> glycine [cytosol] + tyrosine [extracellular]
   Genes: SLC7A5

1090. HMR_5862
   lysine [cytosol] + Na+ [extracellular] + tyrosine [extracellular] -> lysine [extracellular] + Na+ [cytosol] + tyrosine [cytosol]
   Genes: SLC7A6

1091. (reversible) (HMR_5478_REV)
   alanine [extracellular] + tyrosine [cytosol] -> alanine [cytosol] + tyrosine [extracellular]
   Genes: SLC7A5